Limonene and pinene degradation in Erythrobacter litoralis (strain HTCC2594)
Subsystem of Path2Models BMID000000141176, a genome-scale metabolic model of Erythrobacter litoralis (strain HTCC2594). It holds 2 reactions and 5 genes.
The model assigns no subsystems; reactions are grouped by the KEGG pathway of their KEGG reaction, so a group may be only a fragment of its pathway. Arrows are two-way because the pipeline did not curate directions.

- 3-Hydroxy-2,6-dimethyl-5-methylene-heptanoyl-CoA <=> trans-2-Methyl-5-isopropylhexa-2,5-dienoyl-CoA + H2O in the intracellular. trans-2-Methyl-5-isopropylhexa-2,5-dienoyl-CoA hydro-lyase (EC 4.2.1.17), encoded by ELI_00050 or ELI_03470 or ELI_06025 or ELI_10030 or ELI_10035.
- 3-Hydroxy-2,6-dimethyl-5-methylene-heptanoyl-CoA <=> cis-2-Methyl-5-isopropylhexa-2,5-dienoyl-CoA + H2O in the intracellular. cis-2-Methyl-5-isopropylhexa-2,5-dienoyl-CoA hydro-lyase (EC 4.2.1.17), encoded by ELI_00050 or ELI_03470 or ELI_06025 or ELI_10030 or ELI_10035.

Genes: ELI_00050, ELI_03470, ELI_06025, ELI_10030, ELI_10035